# Biosynthesis of unsaturated fatty acids - Haemophilus influenzae PittEE (nontypeable)
KEGG pathway hip01040
Organism: Haemophilus influenzae PittEE (nontypeable) (Prokaryotes > Bacteria > other Gammaproteobacteria > Haemophilus)
Derived from the reference map by orthology, which does not show that the pathway is active here.
Class: Metabolism > Lipid metabolism

Reactions:
  Palmitoyl-CoA => Hexadecanoic acid. Palmitoyl-CoA + H2O <=> CoA + Hexadecanoic acid (R01274, EC 3.1.2.20, 3.1.2.-). Catalysed by acyl-CoA thioesterase II: cysS (CGSHiEE_02910); acyl-CoA thioesterase: CGSHiEE_07925.
